A KEGG organism pathway
Organism: Yersinia enterocolitica subsp. palearctica 105.5R(r) (serotype:O:9) (Prokaryotes > Bacteria > Enterobacteria > Yersinia)
Genes are placed on KEGG's reference pathway by orthology. The organism may not use every step.

Genes:
* YE105_C2584: 30S ribosomal protein S1 [K02945]
* YE105_C0970: 30S ribosomal protein S2 [K02967]
* YE105_C3633: 30S ribosomal protein S3 [K02982]
* YE105_C3617: 30S ribosomal protein S4 [K02986]
* YE105_C3623: 30S ribosomal protein S5 [K02988]
* YE105_C0411: 30S ribosomal protein S6 [K02990]
* YE105_C3645: 30S ribosomal protein S7 [K02992]
* YE105_C3626: 30S ribosomal protein S8 [K02994]
* YE105_C3448: 30S ribosomal protein S9 [K02996]
* YE105_C3640: 30S ribosomal protein S10 [K02946]
* YE105_C3618: 30S ribosomal protein S11 [K02948]
* YE105_C3646: 30S ribosomal protein S12 [K02950]
* YE105_C3619: 30S ribosomal protein S13 [K02952]
* YE105_C3627: 30S ribosomal protein S14 [K02954]
* YE105_C0458: 30S ribosomal protein S15 [K02956]
* YE105_C0671: 30S ribosomal protein S16 [K02959]
* YE105_C0413: 30S ribosomal protein S18 [K02963]
* YE105_C3635: 30S ribosomal protein S19 [K02965]
* YE105_C0619: 30S ribosomal protein S20 [K02968]
* YE105_C3379: 30S ribosomal protein S21 [K02970]
* YE105_C0285: 50S ribosomal protein L1 [K02863]
* YE105_C3636: 50S ribosomal protein L2 [K02886]
* YE105_C3639: 50S ribosomal protein L3 [K02906]
* YE105_C3638: 50S ribosomal protein L4 [K02926]
* YE105_C3628: 50S ribosomal protein L5 [K02931]
* YE105_C3625: 50S ribosomal protein L6 [K02933]
* YE105_C0287: 50S ribosomal protein L7/L12 [K02935]
* YE105_C0414: 50S ribosomal protein L9 [K02939]
* YE105_C0286: 50S ribosomal protein L10 [K02864]
* YE105_C0284: 50S ribosomal protein L11 [K02867]
* YE105_C3449: 50S ribosomal protein L13 [K02871]
* YE105_C3630: 50S ribosomal protein L14 [K02874]
* YE105_C3621: 50S ribosomal protein L15 [K02876]
* YE105_C3632: 50S ribosomal protein L16 [K02878]
* YE105_C3615: 50S ribosomal protein L17 [K02879]
* YE105_C3624: 50S ribosomal protein L18 [K02881]
* YE105_C0668: 50S ribosomal protein L19 [K02884]
* YE105_C1992: 50S ribosomal protein L20 [K02887]
* YE105_C0439: 50S ribosomal protein L21 [K02888]
* YE105_C3634: 50S ribosomal protein L22 [K02890]
* YE105_C3637: 50S ribosomal protein L23 [K02892]
* YE105_C3629: 50S ribosomal protein L24 [K02895]
* YE105_C2692: 50S ribosomal protein L25 [K02897]
* YE105_C0440: 50S ribosomal protein L27 [K02899]
* YE105_C0063: 50S ribosomal protein L28 [K02902]
* YE105_C3631: 50S ribosomal protein L29 [K02904]
* YE105_C3622: 50S ribosomal protein L30 [K02907]
* YE105_C1154: 50S ribosomal protein L31 [K02909]
* YE105_C0111: 50S ribosomal protein L31 [K02909]
* YE105_C2488: 50S ribosomal protein L32 [K02911]
* YE105_C0064: 50S ribosomal protein L33 [K02913]
* YE105_C3902: 50S ribosomal protein L34 [K02914]
* YE105_C1991: 50S ribosomal protein L35 [K02916]
* YE105_C1153: 50S ribosomal protein L36 [K02919]
* YE105_Cr0001: 16S ribosomal RNA [K01977]
* YE105_Cr0019: 16S ribosomal RNA [K01977]
* YE105_Cr0004: 16S ribosomal RNA [K01977]
* YE105_Cr0007: 16S ribosomal RNA [K01977]
* YE105_Cr0014: 16S ribosomal RNA [K01977]
* YE105_Cr0010: 16S ribosomal RNA [K01977]
* YE105_Cr0022: 16S ribosomal RNA [K01977]
* YE105_Cr0018: 23S ribosomal RNA [K01980]
* YE105_Cr0015: 23S ribosomal RNA [K01980]
* YE105_Cr0021: 23S ribosomal RNA [K01980]
* YE105_Cr0011: 23S ribosomal RNA [K01980]
* YE105_Cr0005: 23S ribosomal RNA [K01980]
* YE105_Cr0008: 23S ribosomal RNA [K01980]
* YE105_Cr0002: 23S ribosomal RNA [K01980]
* YE105_Cr0009: 5S ribosomal RNA [K01985]
* YE105_Cr0003: 5S ribosomal RNA [K01985]
* YE105_Cr0020: 5S ribosomal RNA [K01985]
* YE105_Cr0016: 5S ribosomal RNA [K01985]
* YE105_Cr0012: 5S ribosomal RNA [K01985]
* YE105_Cr0006: 5S ribosomal RNA [K01985]
* YE105_Cr0013: 5S ribosomal RNA [K01985]
* YE105_Cr0017: 5S ribosomal RNA [K01985]

This pathway is Ribosome - Yersinia enterocolitica subsp. palearctica 105.5R(r) (serotype:O:9).
KEGG pathway yep03010
Class: Genetic Information Processing > Translation
